A KEGG organism pathway
Organism: Xanthomonas cerealis (Prokaryotes > Bacteria > other Gammaproteobacteria > Xanthomonas)
Derived from the reference map by orthology, which does not show that the pathway is active here.
Only part of this genome's gene assignments is listed here.

Reaction sequence 1 (genes listed for only part of it)
1. D-Fructose 6-phosphate => D-Glucosamine 6-phosphate. Reaction R00768.
2. D-Glucosamine 6-phosphate => alpha-D-Glucosamine 1-phosphate. alpha-D-Glucosamine 1-phosphate <=> D-Glucosamine 6-phosphate (R02060, EC 5.4.2.10). Catalysed by phosphoglucosamine mutase: glmM (KHA79_12880).
3. alpha-D-Glucosamine 1-phosphate => N-Acetyl-alpha-D-glucosamine 1-phosphate. Acetyl-CoA + alpha-D-Glucosamine 1-phosphate <=> CoA + N-Acetyl-alpha-D-glucosamine 1-phosphate (R05332, EC 2.3.1.157). Catalysed by bifunctional UDP-N-acetylglucosamine pyrophosphorylase / glucosamine-1-phosphate N-acetyltransferase: glmU (KHA79_16970).
4. N-Acetyl-alpha-D-glucosamine 1-phosphate => UDP-N-acetyl-alpha-D-glucosamine. UTP + N-Acetyl-alpha-D-glucosamine 1-phosphate <=> Diphosphate + UDP-N-acetyl-alpha-D-glucosamine (R00416, EC 2.7.7.23). Catalysed by bifunctional UDP-N-acetylglucosamine pyrophosphorylase / glucosamine-1-phosphate N-acetyltransferase: glmU.
5. UDP-N-acetyl-alpha-D-glucosamine => UDP-N-acetyl-3-(1-carboxyvinyl)-D-glucosamine. Phosphoenolpyruvate + UDP-N-acetyl-alpha-D-glucosamine <=> UDP-N-acetyl-3-(1-carboxyvinyl)-D-glucosamine + Orthophosphate (R00660, EC 2.5.1.7). Catalysed by UDP-N-acetylglucosamine 1-carboxyvinyltransferase: murA (KHA79_06365).
6. UDP-N-acetyl-3-(1-carboxyvinyl)-D-glucosamine => UDP-N-acetylmuramate. UDP-N-acetylmuramate + NAD+ <=> UDP-N-acetyl-3-(1-carboxyvinyl)-D-glucosamine + NADH + H+ (R03191, EC 1.3.1.98). Catalysed by UDP-N-acetylmuramate dehydrogenase: murB (KHA79_08260). Alternatively: UDP-N-acetylmuramate + NADP+ <=> UDP-N-acetyl-3-(1-carboxyvinyl)-D-glucosamine + NADPH + H+ (R03192, EC 1.3.1.98). Catalysed by UDP-N-acetylmuramate dehydrogenase: murB.

Reaction sequence 2
1. D-Glucose 1-phosphate => dTDP-glucose. dTTP + D-Glucose 1-phosphate <=> Diphosphate + dTDP-glucose (R02328, EC 2.7.7.24). Catalysed by glucose-1-phosphate thymidylyltransferase: rfbA (KHA79_16665).
2. dTDP-glucose => dTDP-4-oxo-6-deoxy-D-glucose. dTDP-glucose <=> dTDP-4-oxo-6-deoxy-D-glucose + H2O (R06513, EC 4.2.1.46). Catalysed by dTDP-glucose 4,6-dehydratase: rfbB (KHA79_16670).
3. dTDP-4-oxo-6-deoxy-D-glucose <=> dTDP-4-dehydro-beta-L-rhamnose (R06514, EC 5.1.3.13). Catalysed by dTDP-4-dehydrorhamnose 3,5-epimerase: rfbC (KHA79_16660).
4. dTDP-4-dehydro-beta-L-rhamnose => dTDP-L-rhamnose. dTDP-L-rhamnose + NADP+ <=> dTDP-4-dehydro-beta-L-rhamnose + NADPH + H+ (R02777, EC 1.1.1.133). Catalysed by dTDP-4-dehydrorhamnose reductase: rfbD (KHA79_16655).

Reaction sequence 3 (genes listed for only part of it)
1. D-Ribulose 5-phosphate => D-Arabinose 5-phosphate. Reaction R01530.
2. D-Arabinose 5-phosphate => 3-Deoxy-D-manno-octulosonate 8-phosphate. 3-Deoxy-D-manno-octulosonate 8-phosphate + Orthophosphate <=> Phosphoenolpyruvate + D-Arabinose 5-phosphate + H2O (R03254, EC 2.5.1.55). Catalysed by 2-dehydro-3-deoxyphosphooctonate aldolase (KDO 8-P synthase): kdsA (KHA79_08740).
3. 3-Deoxy-D-manno-octulosonate 8-phosphate => 3-Deoxy-D-manno-octulosonate. Reaction R03350.
4. 3-Deoxy-D-manno-octulosonate => CMP-3-deoxy-D-manno-octulosonate. CTP + 3-Deoxy-D-manno-octulosonate <=> Diphosphate + CMP-3-deoxy-D-manno-octulosonate (R03351, EC 2.7.7.38). Catalysed by 3-deoxy-manno-octulosonate cytidylyltransferase (CMP-KDO synthetase): kdsB (KHA79_11980).

Reaction sequence 4 (genes listed for only part of it)
1. alpha-D-Glucose => alpha-D-Glucose 6-phosphate. ATP + alpha-D-Glucose <=> ADP + alpha-D-Glucose 6-phosphate (R01786, EC 2.7.1.2). Catalysed by glucokinase: KHA79_12075.
2. alpha-D-Glucose 6-phosphate => D-Glucose 1-phosphate. Reaction R00959.
3. D-Glucose 1-phosphate => UDP-glucose. UTP + D-Glucose 1-phosphate <=> Diphosphate + UDP-glucose (R00289, EC 2.7.7.9). Catalysed by UTP--glucose-1-phosphate uridylyltransferase: galU (KHA79_10755).

Further reactions
dTDP-4-oxo-6-deoxy-D-glucose => dTDP-4-amino-4,6-dideoxy-D-galactose. dTDP-4-amino-4,6-dideoxy-D-galactose + 2-Oxoglutarate <=> dTDP-4-oxo-6-deoxy-D-glucose + L-Glutamate (R04438, EC 2.6.1.59). Catalysed by dTDP-4-amino-4,6-dideoxygalactose transaminase: rffA (KHA79_17360).
UDP-glucuronate <=> UDP-D-galacturonate (R01385, EC 5.1.3.6). Catalysed by UDP-glucuronate 4-epimerase: KHA79_19150.
UDP-N-acetyl-alpha-D-glucosamine <=> UDP-N-acetyl-D-mannosamine (R00420, EC 5.1.3.14). Catalysed by UDP-N-acetylglucosamine 2-epimerase (non-hydrolysing): wecB (KHA79_16360).
alpha-D-Glucose 6-phosphate <=> D-Fructose 6-phosphate (R13199, EC 5.3.1.9). Catalysed by glucose-6-phosphate isomerase: pgi (KHA79_08125).
D-Fructose => D-Fructose 6-phosphate. ATP + D-Fructose <=> ADP + D-Fructose 6-phosphate (R00760, EC 2.7.1.4). Catalysed by fructokinase: KHA79_18170.

The pathway described above: Biosynthesis of nucleotide sugars - Xanthomonas cerealis
KEGG pathway xcs01250
Class: Pathway map

Modules complete in this genome
CMP-KDO biosynthesis, ribulose-5P => CMP-KDO (M00063)
UDP-Glc biosynthesis, Glc => UDP-Glc (M00549)
dTDP-L-Rha biosynthesis, Glc-1P => dTDP-L-Rha (M00793)
UDP-GlcNAc biosynthesis, prokaryotes, Fru-6P => UDP-GlcNAc (M00909)
UDP-MurNAc biosynthesis, Fru-6P => UDP-MurNAc (M00995)
UDP-GlcA/GalA biosynthesis, UDP-Glc => UDP-GlcA => UDP-GalA (M00999)
